One subsystem of Model Exported from COBRA Toolbox (emilpaulitz/PCM), a genome-scale metabolic model of an organism or community that the file does not name: 6 reactions and 6 genes.

1. ATP sulfurylase, EC 2.7.7.4
   Adenosine 5-triphosphate + H+, proton + Sulfate + 5.67206 prot_G00705 -> Diphosphate, Pyrophosphate + Adenosine 5-phosphosulfate  (chloroplast)
   Genes: ATShahdara_3G32180

2. ATP:adenylylsulfate 3'-phosphotransferase, EC 2.7.1.25
   Adenosine 5-triphosphate + 3 H+, proton + Adenosine 5-phosphosulfate + 0.165483 prot_Q43295 -> Adenosine 5-diphosphate + 3'-Phosphoadenylyl sulfate  (chloroplast)
   Genes: At2g14750
   Note: Imported from aragem model, gpr from Uniprot

3. ATP:adenylylsulfate 3'-phosphotransferase, EC 2.7.1.25
   Adenosine 5-triphosphate + 3 H+, proton + Adenosine 5-phosphosulfate + 0.17765 prot_O49196 -> Adenosine 5-diphosphate + 3'-Phosphoadenylyl sulfate  (chloroplast)
   Genes: At4g39940
   Note: Imported from aragem model, gpr from Uniprot

4. ATP:adenylylsulfate 3'-phosphotransferase, EC 2.7.1.25
   Adenosine 5-triphosphate + 3 H+, proton + Adenosine 5-phosphosulfate + 0.18925 prot_Q84JF0 -> Adenosine 5-diphosphate + 3'-Phosphoadenylyl sulfate  (chloroplast)
   Genes: At5g67520
   Note: Imported from aragem model, gpr from Uniprot

5. ATP sulfurylase, EC 2.7.7.4
   Adenosine 5-triphosphate + H+, proton + Sulfate + 5.7425 prot_G01136 -> Diphosphate, Pyrophosphate + Adenosine 5-phosphosulfate  (chloroplast)
   Genes: ATShahdara_4G21680

6. ATP sulfurylase, EC 2.7.7.4
   Adenosine 5-triphosphate + H+, proton + Sulfate + 5.76619 prot_G01316 -> Diphosphate, Pyrophosphate + Adenosine 5-phosphosulfate  (chloroplast)
   Genes: ATShahdara_5G42880

Subsystem: MetaCyc:sulfate activation for sulfonation